AGORA2 Escherichia coli KTE120: Glycolysis/gluconeogenesis
Organism: Escherichia coli KTE120
38 reactions and 64 genes.

- H2O + Salicin 6-phosphate => 2-(Hydroxymethyl)phenol + D-Glucose 6-phosphate in the cytosol. 6-phospho-beta-glucosidase (EC 3.2.1.86), encoded by WP_000110363.1 or WII_RS18205 or WP_000078766.1 or WII_RS22580 or WP_001336277.1.
- D-Glucose 6-phosphate <=> beta-D-glucose 6-phosphate in the cytosol. alpha-D-Glucose 6-phosphate ketol-isomerase (EC 5.3.1.9), encoded by WII_RS16765 or WP_000789986.1.
- beta-D-glucose 6-phosphate <=> D-Fructose 6-phosphate in the cytosol. beta-D-Glucose 6-phosphate ketol-isomerase (EC 5.3.1.9), encoded by WP_000789986.1 or WII_RS16765.
- ATP + D-Fructose 6-phosphate => ADP + D-Fructose 1,6-bisphosphate + H+ in the cytosol. Phosphofructokinase (EC 2.7.1.11), encoded by 1169379.3.1959_23.peg or 1169379.3.4403_22.peg.
- D-Fructose 1,6-bisphosphate <=> Dihydroxyacetone phosphate + Glyceraldehyde 3-phosphate in the cytosol. Fructose-Bisphosphate Aldolase (EC 4.1.2.13), encoded by 1169379.3.2404_4.peg or 1169379.3.3312_5.peg.
- Dihydroxyacetone phosphate <=> Glyceraldehyde 3-phosphate in the cytosol. Triose-Phosphate Isomerase (EC 5.3.1.1), encoded by 1169379.3.4407_45.peg.
- Glyceraldehyde 3-phosphate + NAD+ + phosphate <=> 3-Phospho-D-glyceroyl phosphate + H+ + NADH in the cytosol. Glyceraldehyde-3-Phosphate Dehydrogenase (EC 1.2.1.12, 1.2.1.59), no gene assigned.
- 3-Phospho-D-glyceroyl phosphate + H2O => 3-Phospho-D-glycerate + H+ + phosphate in the cytosol. Acylphosphatase (EC 3.6.1.7), encoded by WII_RS09540.
- 3-Phospho-D-glycerate + ATP <=> 3-Phospho-D-glyceroyl phosphate + ADP in the cytosol. Phosphoglycerate Kinase (EC 2.7.2.3), encoded by 1169379.3.3313_30.peg.
- 3-Phospho-D-glyceroyl phosphate <=> 2,3-bisphosphonato-D-glycerate(5-) + H+ in the cytosol. Diphosphoglyceromutase (EC 5.4.2.4), encoded by WII_RS02965.
- D-Glycerate 2-phosphate <=> 3-Phospho-D-glycerate in the cytosol. Phosphoglycerate Mutase (EC 5.4.2.1, 5.4.2.11, 5.4.2.12), encoded by 1169379.3.20_33.peg or 1169379.3.4086_34.peg or 1169379.3.877_33.peg.
- D-Fructose 1,6-bisphosphate + H2O => D-Fructose 6-phosphate + phosphate in the cytosol. Fructose-Bisphosphatase (EC 3.1.3.11), encoded by 1169379.3.3322_10.peg or 1169379.3.4413_10.peg or 1169379.3.4740_8.peg.
- D-Glucose 6-phosphate <=> D-Fructose 6-phosphate in the cytosol. Glucose-6-Phosphate Isomerase (EC 5.3.1.9), encoded by 1169379.3.4509_27.peg.
- beta D-Glucose 1-phosphate <=> beta-D-glucose 6-phosphate in the cytosol. phosphoglucomutase (EC 5.4.2.2), encoded by (WP_000775794.1 or WII_RS07920) or (WP_000775794.1 or WII_RS07920).
- D-Glucose 1-phosphate <=> D-Glucose 6-phosphate in the cytosol. Phosphoglucomutase (EC 5.4.2.2, 5.4.2.5, 5.4.2.8), encoded by (WP_001297249.1 or WII_RS11250) or (WP_000775794.1 or WII_RS07920).
- H2O + Salicin 6-phosphate => 2-(Hydroxymethyl)phenol + beta-D-glucose 6-phosphate in the cytosol. Salicin 6 phosphate glucohydrolase (EC 3.2.1.86), encoded by WII_RS23530 or (WII_RS18205 or WP_000110363.1 or WP_001336277.1 or WII_RS22580 or WP_000078766.1) or (WII_RS18205 or WP_000110363.1 or WP_000078766.1 or WII_RS22580 or WP_001336277.1).
- Arbutin 6-phosphate + H2O => D-Glucose 6-phosphate + Hydroquinone in the cytosol. Arbutin 6-phosphate glucohydrolase (EC 3.2.1.86), encoded by WII_RS22580 or WP_001336277.1 or WP_000078766.1 or WII_RS18205 or WP_000110363.1.
- Arbutin 6-phosphate + H2O => beta-D-glucose 6-phosphate + Hydroquinone in the cytosol. Arbutin 6-phosphate glucohydrolase (EC 3.2.1.86), encoded by WII_RS23530 or (WII_RS18205 or WP_000110363.1 or WP_000078766.1 or WP_001336277.1 or WII_RS22580) or (WII_RS18205 or WP_000110363.1 or WII_RS22580 or WP_001336277.1 or WP_000078766.1).
- alpha-D-Hexose 1-phosphate <=> alpha-D-Hexose 6-phosphate in the cytosol. alpha-D-Hexose 1-phosphate 1,6-phosphomutase, encoded by WP_000775794.1 or WII_RS07920.
- Ethanol + NAD+ <=> Acetaldehyde + H+ + NADH in the cytosol. alcohol dehydrogenase (ethanol) (EC 1.1.1.1, 1.1.1.71), encoded by (WP_001058802.1 or WII_RS06390 or WII_RS03210 or WII_RS18910 or WII_RS15530 or WII_RS08310 or WP_000741518.1) or (WP_001058802.1 or WII_RS06390 or WII_RS15530 or WII_RS03210 or WII_RS18910 or WII_RS08310 or WP_000741518.1).
- Acetaldehyde + H2O + NAD+ => Acetate + 2 H+ + NADH in the cytosol. Aldehyde Dehydrogenase (Acetaldehyde, NAD) (EC 1.2.1.3, 1.2.1.5), encoded by WP_001405735.1 or WP_000153502.1.
- Acetate + ATP + CoA => Acetyl-CoA + AMP + Diphosphate in the cytosol. Acetyl Coenzyme A Synthetase (EC 6.2.1.1), encoded by WP_000078239.1 or WII_RS16535.
- S-Acetyldihydrolipoamide + CoA <=> Acetyl-CoA + dihydrolipoamide in the cytosol. pyruvate dehydrogenase (dihydrolipoamide) reversible (EC 2.3.1.12), encoded by WII_RS12330.
- dihydrolipoamide + NAD+ => H+ + lipoamide + NADH in the cytosol. pyruvate dehydrogenase (dihydrolipoamide dehydrogenase) (EC 1.8.1.4), encoded by WII_RS12325 or WII_RS12325 or WII_RS03805.
- D-Glyceraldehyde + H2O + NAD+ => D-glycerate + 2 H+ + NADH in the cytosol. aldehyde dehydrogenase D glyceraldehyde NAD, encoded by WP_000153502.1 or WP_001405735.1.
- 6-Phospho-beta-D-glucosyl-(1,4)-D-glucose + H2O => D-Glucose 6-phosphate + D-glucose in the cytosol. 6-phospho-beta-glucosidase (EC 3.2.1.86), encoded by (WP_000110363.1 or WII_RS18205 or WII_RS22580 or WP_001336277.1 or WP_000078766.1) or (WII_RS22580 or WP_001336277.1 or WP_000078766.1 or WII_RS18205 or WP_000110363.1).
- beta D-glucose <=> D-glucose in the cytosol. aldose 1-epimerase (glucose), reversible (EC 5.1.3.3), encoded by (WII_RS10635 or WP_001295268.1) or WII_RS10620.
- ATP + D-glucose => ADP + D-Glucose 6-phosphate + H+ in the cytosol. Hexokinase (D-Glucose:ATP) (EC 2.7.1.1, 2.7.1.2), encoded by WP_000170340.1 or WII_RS01240.
- D-Glycerate 2-phosphate <=> H2O + Phosphoenolpyruvate in the cytosol. Enolase (EC 4.2.1.11), encoded by 1169379.3.3146_3.peg.
- ADP + H+ + Phosphoenolpyruvate => ATP + Pyruvate in the cytosol. Pyruvate Kinase (EC 2.7.1.40), encoded by 1169379.3.1910_36.peg or 1169379.3.2100_36.peg.
- L-lactate + NAD+ <=> H+ + NADH + Pyruvate in the cytosol. L-Lactate Dehydrogenase (EC 1.1.1.27), encoded by WII_RS18835 or WII_RS18835.
- ATP + H2O + Pyruvate => AMP + 2 H+ + Phosphoenolpyruvate + phosphate in the cytosol. phosphoenolpyruvate synthase (EC 2.7.9.2), encoded by WP_000069375.1 or WII_RS05210.
- ATP + D-Fructose 1-phosphate => ADP + D-Fructose 1,6-bisphosphate + H+ in the cytosol. fructose-1-phosphate kinase (EC 2.7.1.56), encoded by ((WP_000091263.1 or WII_RS02260) and unknown gene) or (WP_000053415.1 or WII_RS10630).
- D-Glucose 1-phosphate + H2O => D-glucose + phosphate in the cytosol. Glucose-1-phosphatase, irreversible, encoded by WII_RS09375 or WII_RS07705 or WP_001554950.1.
- ATP + D-Glucose 1-phosphate + H+ => ADP alpha-D-glucoside(2-) + Diphosphate in the cytosol. glucose-1-phosphate adenylyltransferase (EC 2.7.7.27), encoded by (WII_RS19730 or WP_000253975.1) and unknown gene.
- ATP + beta D-glucose => ADP + beta-D-glucose 6-phosphate + H+ in the cytosol. ATPD-glucose 6-phosphotransferase (EC 2.7.1.1), encoded by WP_000170340.1 or WII_RS01240.
- 3-Phospho-D-erythronate <=> H2O + Phosphoenol-4-deoxy-3-tetrulosonate in the cytosol. 3-Phospho-D-erythronate hydro-lyase, encoded by WII_RS01795 or WP_001255628.1.
- ATP + D-Tagatose 6-phosphate => ADP + H+ + D-Tagatose 1,6-biphosphate in the cytosol. Phosphofructokinase (EC 2.7.1.11), encoded by ((WII_RS02260 or WP_000091263.1) and unknown gene) or WII_RS17270 or (WP_000053415.1 or WII_RS10630).